# Cardiolipin Biosynthesis CL(8:0/i-12:0/13:0/23:0) (PW442689)

Organism: Mus musculus
Category: Metabolic
Propagated by homology from PW379598

## Description
Cardiolipin (CL) is an important component of the inner mitochondrial membrane where it constitutes about 20% of the total lipid composition. It is essential for the optimal function of numerous enzymes that are involved in mitochondrial energy metabolism (Wikipedia). Cardiolipin biosynthesis occurs mainly in the mitochondria, but there also exists an alternative synthesis route for CDP-diacylglycerol that takes place in the endoplasmic reticulum. This second route may supplement this pathway. All membrane-localized enzymes are coloured dark green in the image. First, dihydroxyacetone phosphate (or glycerone phosphate) from glycolysis is used by the cytosolic enzyme glycerol-3-phosphate dehydrogenase [NAD(+)] to synthesize sn-glycerol 3-phosphate. Second, the mitochondrial outer membrane enzyme glycerol-3-phosphate acyltransferase esterifies an acyl-group to the sn-1 position of sn-glycerol 3-phosphate to form 1-acyl-sn-glycerol 3-phosphate (lysophosphatidic acid or LPA). Third, the enzyme 1-acyl-sn-glycerol-3-phosphate acyltransferase converts LPA into phosphatidic acid (PA or 1,2-diacyl-sn-glycerol 3-phosphate) by esterifying an acyl-group to the sn-2 position of the glycerol backbone. PA is then transferred to the inner mitochondrial membrane to continue cardiolipin synthesis. Fourth, magnesium-dependent phosphatidate cytidylyltransferase catalyzes the conversion of PA into CDP-diacylglycerol. Fifth, CDP-diacylglycerol--glycerol-3-phosphate 3-phosphatidyltransferase synthesizes phosphatidylglycerophosphate (PGP). Sixth, phosphatidylglycerophosphatase and protein-tyrosine phosphatase dephosphorylates PGP to form phosphatidylglycerol (PG). Last, cardiolipin synthase catalyzes the synthesis of cardiolipin by transferring a phosphatidyl group from a second CDP-diacylglycerol to PG. It requires a divalent metal cation cofactor.

## Reactions among these elements
1. Dihydroxyacetone phosphate + NADH => Glycerol 3-phosphate + NAD; catalysed by Glycerol-3-phosphate dehydrogenase [NAD(+)], cytoplasmic (Gpd1)
2. Octanoyl-CoA + Glycerol 3-phosphate => Coenzyme A + LysoPA(8:0/0:0); catalysed by Glycerol-3-phosphate acyltransferase (Gpam)
3. LysoPA(8:0/0:0) + Isododecanoyl-CoA => Coenzyme A + PA(8:0/i-12:0); catalysed by 1-Acyl-sn-glycerol-3-phosphate acyltransferase epsilon

## Proteins
Glycerol-3-phosphate dehydrogenase [NAD(+)], cytoplasmic (Gpd1, P13707); Glycerol-3-phosphate dehydrogenase [NAD(+)], cytoplasmic (Gpd1, Q5DTS5); 1-Acyl-sn-glycerol-3-phosphate acyltransferase epsilon (Agpat5, Q9D1E8); 1-acyl-sn-glycerol-3-phosphate acyltransferase epsilon (Agpat5, Q8CGN6); Phosphatidate cytidylyltransferase 2 (Cds2, Q99L43); Phosphatidate cytidylyltransferase 2 (Cds2, Q6NSU1); CDP-diacylglycerol--glycerol-3-phosphate 3-phosphatidyltransferase, mitochondrial (Pgs1, Q8BHF7); CDP-diacylglycerol--glycerol-3-phosphate 3-phosphatidyltransferase, mitochondrial (Pgs1, Q8R4R7); Phosphatidylglycerophosphatase and protein-tyrosine phosphatase 1 (Ptpmt1, Q66GT5); Phosphatidylglycerophosphatase and protein-tyrosine phosphatase 1 (Ptpmt1, Q9D622); Glycerol-3-phosphate acyltransferase; Cardiolipin synthase

## Genes in the diagram
Gpam, Crls1

## Metabolites
Coenzyme A; Cytidine monophosphate; Cytidine triphosphate; Dihydroxyacetone phosphate; Glycerol 3-phosphate; Hydrogen Ion; Isododecanoyl-CoA; LysoPA(8:0/0:0); NAD; NADH; Octanoyl-CoA; PA(8:0/i-12:0); PG(16:0/16:0); Phosphate; Pyrophosphate; Water